Path2Models BMID000000142449: Carotenoid biosynthesis
Organism: Staphylococcus aureus subsp. aureus HO 5096 0412
7 reactions and 4 genes.
The model assigns no subsystems; reactions are grouped by the KEGG pathway of their KEGG reaction, so a group may be only a fragment of its pathway. Arrows are two-way because the pipeline did not curate directions.

1. 4,4'-diaponeurosporene,AH2:oxygen 4-oxidoreductase, EC 1.14.99.44
   4 H2O + 4,4'-diaponeurosporenoate + 3 an oxidized electron acceptor ⇌ all-trans-4,4'-diaponeurosporene + 3 AH2 + 3 dioxygen  (intracellular)
   Genes: SAEMRSA15_24670

2. 4,4'-diapophytoene:FAD oxidoreductase, EC 1.3.8.2
   15-cis-4,4'-diapophytoene + 3 FAD ⇌ all-trans-4,4'-diaponeurosporene + 3 FADH2  (intracellular)
   Genes: SAEMRSA15_24640

3. 4,4'-diapophytoene:FAD oxidoreductase, EC 1.3.8.-, 1.3.8.2
   H(+) + all-trans-4,4'-diapolycopene + FADH2 ⇌ H(+) + all-trans-4,4'-diaponeurosporene + FAD  (intracellular)
   Genes: SAEMRSA15_24640

4. 4,4'-diapolycopene,AH2:oxygen oxidoreductase (4,4'-hydroxylating), EC 1.14.99.44
   6 H2O + 4,4'-diapolycopenedial + 4 an oxidized electron acceptor ⇌ all-trans-4,4'-diapolycopene + 4 AH2 + 4 dioxygen  (intracellular)
   Genes: SAEMRSA15_24670

5. 4,4'-diaponeurosporenoate glucosyltransferase, EC 2.4.1.-
   4,4'-diaponeurosporenoate ⇌ glucosyl-4,4'-diaponeurosporenoate  (intracellular)
   Genes: SAEMRSA15_24660

6. farnesyl-diphosphate:farnesyl-diphosphate farnesyltransferase, EC 2.5.1.-, 2.5.1.103, 2.5.1.21, 2.5.1.96
   2 Farnesyl diphosphate ⇌ diphosphate(3-) + presqualene diphosphate  (intracellular)
   Genes: SAEMRSA15_24650

7. presqualene-diphosphate diphosphate-lyase (15-cis-4,4'-diapophytoene-forming), EC 2.5.1.96
   diphosphate(3-) + 15-cis-4,4'-diapophytoene ⇌ presqualene diphosphate  (intracellular)
   Genes: SAEMRSA15_24650

Genes: SAEMRSA15_24670, SAEMRSA15_24660, SAEMRSA15_24640, SAEMRSA15_24650